De Novo Triacylglycerol Biosynthesis TG(22:0/18:0/20:5(5Z,8Z,11Z,14Z,17Z)) (SMP0019563, PW020438)

Organism: Homo sapiens
Category: Metabolic

Summary
A triglyceride (TG, triacylglycerol, TAG, or triacylglyceride) is an ester derived from glycerol and three fatty acids. Triglycerides are the main constituents of body fat in humans and other animals, as well as vegetable fat. They are also present in the blood to enable the bidirectional transference of adipose fat and blood glucose from the liver, and are a major component of human skin oils. (Wikipedia) De novo biosynthesis of triglycerides is also known as the phosphatidic acid pathway, and it is mainly associated with the liver and adipose tissue. All membrane-localized enzymes are coloured dark green in the image. First, dihydroxyacetone phosphate (or glycerone phosphate) from glycolysis is used by the cytosolic enzyme glycerol-3-phosphate dehydrogenase [NAD(+)] to synthesize sn-glycerol 3-phosphate. Second, the mitochondrial outer membrane enzyme glycerol-3-phosphate acyltransferase esterifies an acyl-group to the sn-1 position of sn-glycerol 3-phosphate to form 1-acyl-sn-glycerol 3-phosphate (lysophosphatidic acid or LPA). The next three steps are localized to the endoplasmic reticulum membrane. The enzyme 1-acyl-sn-glycerol-3-phosphate acyltransferase converts LPA into phosphatidic acid (1,2-diacyl-sn-glycerol 3-phosphate) by esterifying an acyl-group to the sn-2 position of the glycerol backbone. Next, magnesium-dependent phosphatidate phosphatase catalyzes the conversion of phosphatidic acid into diacylglycerol. Last, the enzyme diacylglycerol O-acyltransferase synthesizes triacylglycerol from diacylglycerol and a fatty acyl-CoA.

Proteins
Glycerol-3-phosphate acyltransferase 1, mitochondrial (GPAM, Q9HCL2); Glycerol-3-phosphate dehydrogenase [NAD(+)], cytoplasmic (GPD1, P21695); 1-acyl-sn-glycerol-3-phosphate acyltransferase alpha (AGPAT1, Q99943); Diacylglycerol O-acyltransferase 1 (DGAT1, O75907); Phosphatidate phosphatase LPIN1 (LPIN1, Q14693)

Metabolites
Coenzyme A; DG(22:0/18:0/0:0); Dihydroxyacetone phosphate; Docosanoyl-CoA; Eicosapentaenoyl-CoA; Glycerol 3-phosphate; Hydrogen Ion; LPA(22:0/0:0); NAD; NADH; PA(22:0/18:0); Phosphate; Stearoyl-CoA; TG(22:0/18:0/20:5(5Z,8Z,11Z,14Z,17Z)); Water

Steps
1. NADH + Dihydroxyacetone phosphate + Hydrogen Ion => NAD + Glycerol 3-phosphate; catalysed by Glycerol-3-phosphate dehydrogenase [NAD(+)], cytoplasmic (GPD1)
2. Docosanoyl-CoA + Glycerol 3-phosphate => Coenzyme A + LPA(22:0/0:0); catalysed by Glycerol-3-phosphate acyltransferase 1, mitochondrial (GPAM)
3. Stearoyl-CoA + LPA(22:0/0:0) => Coenzyme A + PA(22:0/18:0); catalysed by 1-acyl-sn-glycerol-3-phosphate acyltransferase alpha (AGPAT1)
4. Water + PA(22:0/18:0) => DG(22:0/18:0/0:0) + Phosphate; catalysed by Phosphatidate phosphatase LPIN1 (LPIN1)
5. Eicosapentaenoyl-CoA + DG(22:0/18:0/0:0) => Coenzyme A + TG(22:0/18:0/20:5(5Z,8Z,11Z,14Z,17Z)); catalysed by Diacylglycerol O-acyltransferase 1 (DGAT1)

Linked pathways
Glycolysis via Dihydroxyacetone phosphate

References
PMID 18238778, PMID 21873652, PMID 16214399, PMID 8944226, PMID 24549054, PMID 7772607, PMID 14702039, PMID 17974005